L-arginine biosynthesis I (via L-ornithine) in an organism or community that the file does not name
Subsystem of E_rectale_ATCC33656 (cumbof/muODE), a genome-scale metabolic model of an organism or community that the file does not name. It holds 11 reactions and 11 genes.

- H2O + 2 ATP + L-Glutamine + H2CO3 => Phosphate + 2 H+ + 2 ADP + L-Glutamate + Carbamoylphosphate in the cytosol. hydrogen-carbonate:L-glutamine amido-ligase (ADP-forming, carbamate-phosphorylating) (EC 6.3.5.5), encoded by NC_012781_1_634 and NC_012781_1_635. KEGG R00575; MetaNetX MNXR96485.
- L-Glutamate + Acetyl-CoA => H+ + CoA + N-Acetyl-L-glutamate in the cytosol. Acetyl-CoA:L-glutamate N-acetyltransferase (EC 2.3.1.1), encoded by NC_012781_1_1023 or NC_012781_1_1912. KEGG R00259; MetaNetX MNXR95259.
- ATP + N-Acetyl-L-glutamate <=> ADP + n-acetylglutamyl-phosphate in the cytosol. ATP:N-acetyl-L-glutamate 5-phosphotransferase (EC 2.7.2.8), encoded by NC_012781_1_1398. KEGG R02649; MetaNetX MNXR95256.
- Phosphate + NADP + 2-Acetamido-5-oxopentanoate <=> H+ + NADPH + n-acetylglutamyl-phosphate in the cytosol. N-acetyl-L-glutamate-5-semialdehyde:NADP+ 5-oxidoreductase (phosphrylating) (EC 1.2.1.38), encoded by NC_012781_1_1396. KEGG R03443; MetaNetX MNXR95530.
- 2-Oxoglutarate + N-Acetylornithine <=> L-Glutamate + 2-Acetamido-5-oxopentanoate in the cytosol. N2-Acetyl-L-ornithine:2-oxoglutarate aminotransferase (EC 2.6.1.11), encoded by NC_012781_1_1399 or NC_012781_1_83. KEGG R02283; MetaNetX MNXR95388.
- Carbamoylphosphate + Ornithine => Phosphate + H+ + Citrulline in the cytosol. Carbamoyl-phosphate:L-ornithine carbamoyltransferase (EC 2.1.3.3), encoded by NC_012781_1_48. KEGG R01398; MetaNetX MNXR102137.
- ATP + L-Aspartate + Citrulline => PPi + 2 H+ + AMP + L-Argininosuccinate in the cytosol. L-Citrulline:L-aspartate ligase (AMP-forming) (EC 6.3.4.5), encoded by NC_012781_1_1395. MetaNetX MNXR95949.
- L-Argininosuccinate <=> Fumarate + L-Arginine in the cytosol. 2-(Nomega-L-arginino)succinate arginine-lyase (fumarate-forming) (EC 4.3.2.1), encoded by NC_012781_1_1912. MetaNetX MNXR95948.
- H2O + N-Acetyl-L-citrulline <=> Acetate + Citrulline in the cytosol. N-acetyl-L-citrulline amidohydrolase (EC 3.5.1.16), encoded by NC_012781_1_324.
- H2O + N-Acetylornithine <=> Acetate + Ornithine in the cytosol. N2-Acetyl-L-ornithine amidohydrolase (EC 3.5.1.16), encoded by NC_012781_1_324. KEGG R00669; MetaNetX MNXR95377.
- NH3 + 2 ATP + H2CO3 => Phosphate + 2 H+ + 2 ADP + Carbamoylphosphate in the cytosol. rxn07456 (EC 6.3.5.5), encoded by NC_012781_1_634 and NC_012781_1_635. KEGG R07641; MetaNetX MNXR96486.